Lipid Metabolism:Steroid biosynthesis in an organism or community that the file does not name
Subsystem of iCY1106 (Fxe/biomodels), a genome-scale metabolic model of an organism or community that the file does not name. It holds 38 reactions and 23 genes.

1. squalene monooxygenase (MAL0835), EC 1.14.13.132
   H+ + NADPH + oxygen + squalene -> H2O + NADP+ + (s)-2,3-epoxysqualene  (cytoplasm)
   Genes: MA-184-86

2. Lanosterol synthase (MAL0836), EC 5.4.99.7
   (s)-2,3-epoxysqualene -> lanosterol  (cytoplasm)
   Genes: MA-210-65

3. sterol 14-demethylase (MAL1162), EC 1.14.13.70
   2 H+ + 3 NADPH + 3 oxygen + lanosterol -> 4 H2O + 3 NADP+ + formate + 4,4-dimethylcholesta-8,14,24-triene-3-ol  (cytoplasm)
   Genes: MA-112-134

4. delta14-sterol reductase;C-14 sterol reductase (cG24) (MAL1164), EC 1.3.1.70
   H+ + NADPH + 4,4-dimethylcholesta-8,14,24-triene-3-ol -> NADP+ + 14-demethyllanosterol;4,4-dimethylcholesta-8,24-diene-3-ol  (cytoplasm)
   Genes: (MA-323-203) or (MA-101-303) or (MA-334-358)

5. methylsterol monooxygenase;C-4 sterol methyl oxidase (cG25) (MAL1165), EC 1.14.13.72
   2 H+ + 3 NADPH + 3 oxygen + 14-demethyllanosterol;4,4-dimethylcholesta-8,24-diene-3-ol -> 4 H2O + 3 NADP+ + 4alpha-nethylzymosterol-4-carboxylate;4-methylcholesta-8,24-diene-3-ol-4-carboxylate  (cytoplasm)
   Genes: (MA-213-210) or (MA-101-303) or (MA-334-202)

6. C-4 sterol decarboxylase (cG26);sterol-4alpha-carboxylate 3-dehydrogenase (decarboxylating) (MAL1166), EC 1.1.1.170
   NADP+ + 4alpha-nethylzymosterol-4-carboxylate;4-methylcholesta-8,24-diene-3-ol-4-carboxylate -> NADPH + CO2 + 4-methylcholesta-8,24-diene-3-ol  (cytoplasm)
   Genes: MA-120-259

7. 3-keto-steroid reductase (MAL1167), EC 1.1.1.270
   H+ + NADPH + 4-methylcholesta-8,24-diene-3-ol -> NADP+ + 4alpha-methyl-zymosterol  (cytoplasm)
   Genes: MA-317-29

8. none enzyme (MAL1168)
   4alpha-methyl-zymosterol <-> zymosterol  (cytoplasm)

9. cholestenol Delta-isomerase (MAL1169), EC 5.3.3.5
   zymosterol -> 5alpha-Cholesta-7,24-dien-3beta-ol  (cytoplasm)
   Genes: MA-073-294

10. delta24-sterol reductase (MAL1174), EC 1.3.1.72
   H+ + NADPH + 5alpha-Cholesta-7,24-dien-3beta-ol -> NADP+ + 5alpha-Cholest-7-en-3beta-ol  (cytoplasm)

11. cholestenol Delta-isomerase (MAL1171), EC 5.3.3.5
   5alpha-Cholest-7-en-3beta-ol <-> 5alpha-Cholest-8-en-3beta-ol  (cytoplasm)
   Genes: MA-073-294

12. lathosterol oxidase (MAL1172), EC 1.14.21.6
   H+ + NADH + oxygen + 5alpha-Cholest-7-en-3beta-ol -> 2 H2O + nad+ + Provitamin D3  (cytoplasm)
   Genes: MA-182-95

13. 7-dehydrocholesterol reductase (MAL1175), EC 1.3.1.21
   H+ + NADH + Provitamin D3 -> nad+ + cholesterol  (cytoplasm)
   Genes: MA-114-1

14. Diacylglycerol - sterol O-acyltransferase (MAL1179), EC 2.3.1.26
   cholesterol + acyl-coa <-> 4 H+ + CoA + cholesterol ester  (cytoplasm)
   Genes: MA-101-41

15. Triglyceride lipase-cholesterol esterase (MAL1178), EC 3.1.1.13
   H2O + cholesterol ester -> H+ + carboxylate + cholesterol  (cytoplasm)
   Genes: MA-073-506

16. 1,2-Diacyl-sn-glycerol:sterol O-acyltransferase (MAL1317), EC 3.1.1.3
   cholesterol ester + 1-monoglycerides -> 1,2-Diacyl-sn-glycerol + cholesterol  (cytoplasm)
   Genes: (MA-073-506) or (MA-073-185) or (MA-323-65) or (MA-101-415) or (MA-213-627)

17. 7-dehydrocholesterol reductase (MAL1176), EC 1.3.1.21
   H+ + NADPH + Provitamin D3 -> NADP+ + cholesterol  (cytoplasm)
   Genes: MA-114-1

18. lathosterol oxidase (MAL1173), EC 1.14.21.6
   H+ + NADPH + oxygen + 5alpha-Cholest-7-en-3beta-ol -> 2 H2O + NADP+ + Provitamin D3  (cytoplasm)
   Genes: MA-182-95

19. lathosterol oxidase (MAL1198), EC 1.14.21.6
   NADPH + 5alpha-Cholesta-7,24-dien-3beta-ol -> 3 H+ + NADP+ + 7-Dehydrodesmosterol  (cytoplasm)
   Genes: MA-182-95

20. 7-dehydrocholesterol reductase (MAL1199), EC 1.3.1.21
   H+ + NADPH + 7-Dehydrodesmosterol -> NADP+ + Desmosterol  (cytoplasm)
   Genes: MA-114-1

21. delta24-sterol reductase (MAL1170), EC 1.3.1.72
   H+ + NADPH + zymosterol -> NADP+ + 5alpha-Cholest-8-en-3beta-ol  (cytoplasm)

22. sterol 24-C-methyltransferase (MAL1181), EC 2.1.1.41
   s-adenosyl-l-methionine + zymosterol -> H+ + s-adenosyl-l-homocysteine + fecosterol  (cytoplasm)
   Genes: MA-073-295

23. lanosterol delta24-reductase (MAL1163), EC 1.3.1.72
   H+ + NADPH + lanosterol -> NADP+ + 24,25-Dihydrolanosterol  (cytoplasm)

24. delta24-sterol reductase (MAL1177), EC 1.3.1.72
   H+ + NADPH + 7-Dehydrodesmosterol -> NADP+ + Provitamin D3  (cytoplasm)

25. sterol 24-C-methyltransferase (MAL1180), EC 2.1.1.41
   s-adenosyl-l-methionine + zymosterol -> H+ + s-adenosyl-l-homocysteine + fecosterol  (mitochondrion)
   Genes: MA-073-295

26. sterol 24-C-methyltransferase (MAL1182), EC 2.1.1.41
   s-adenosyl-l-methionine + zymosterol -> H+ + s-adenosyl-l-homocysteine + fecosterol  (peroxisome)
   Genes: (MA-073-295) or (MA-101-514)

27. lathosterol oxidase (MAL1183), EC 1.14.21.6
   NADP+ + Episterol -> H+ + NADPH + ergosta-5,7-dienol  (cytoplasm)
   Genes: MA-182-95

28. sterol 24-C-methyltransferase (MAL1184), EC 2.1.1.41
   s-adenosyl-l-methionine + Cycloartenol -> H+ + s-adenosyl-l-homocysteine + 24-Methylenecycloartanol  (mitochondrion)
   Genes: MA-073-295

29. sterol 24-C-methyltransferase (MAL1185), EC 2.1.1.41
   s-adenosyl-l-methionine + Cycloartenol -> H+ + s-adenosyl-l-homocysteine + 24-Methylenecycloartanol  (cytoplasm)
   Genes: MA-101-54

30. sterol 24-C-methyltransferase (MAL1186), EC 2.1.1.41
   s-adenosyl-l-methionine [peroxisome] + Cycloartenol [peroxisome] -> H+ [mitochondrion] + s-adenosyl-l-homocysteine [peroxisome] + 24-Methylenecycloartanol [peroxisome]
   Genes: MA-073-295

31. sterol 14-demethylase (MAL1187), EC 1.14.13.70
   2 H+ + 3 NADPH + 3 oxygen + Obtusifoliol -> 4 H2O + 3 NADP+ + formate + 4alpha-Methyl-5alpha-ergosta-8,14,24(28)-trien-3beta-ol  (cytoplasm)
   Genes: MA-112-134

32. Delta14-sterol reductase (MAL1188), EC 1.3.1.70
   H+ + NADPH + 4alpha-Methyl-5alpha-ergosta-8,14,24(28)-trien-3beta-ol -> NADP+ + 4alpha-Methylfecosterol  (cytoplasm)
   Genes: (MA-323-203) or (MA-101-303)

33. cholestenol Delta-isomerase (MAL1189), EC 5.3.3.5
   4alpha-Methylfecosterol <-> 24-Methylenelophenol  (cytoplasm)
   Genes: MA-073-294

34. lathosterol oxidase (MAL1190), EC 1.14.21.6
   Episterol -> 2 H+ + 5-Dehydroepisterol  (cytoplasm)
   Genes: MA-182-95

35. 7-dehydrocholesterol reductase (MAL1191), EC 1.3.1.21
   24-Methylenecholesterol -> 2 H+ + 5-Dehydroepisterol  (cytoplasm)
   Genes: MA-114-1

36. lathosterol oxidase (MAL1192), EC 1.14.21.6
   delta7-Avenasterol -> 2 H+ + 5-Dehydroavenasterol  (cytoplasm)
   Genes: MA-182-95

37. 7-dehydrocholesterol reductase (MAL1193), EC 1.3.1.21
   H+ + NADPH + 5-Dehydroavenasterol -> NADP+ + Isofucosterol  (cytoplasm)
   Genes: MA-114-1

38. delta24(24(1))-sterol reductase (MAL1194), EC 1.3.1.71
   H+ + NADPH + 5,7,22,24(28)-ergostatetraenol -> NADP+ + ergosterol  (cytoplasm)
   Genes: MA-270-163

Genes: MA-184-86, MA-210-65, MA-112-134, MA-323-203, MA-101-303, MA-334-358, MA-213-210, MA-334-202, MA-120-259, MA-317-29, MA-073-294, MA-182-95, MA-114-1, MA-073-506, MA-101-41, MA-073-295, MA-101-514, MA-101-54, MA-270-163, MA-073-185, MA-323-65, MA-101-415, MA-213-627